One subsystem of AGORA2 Salmonella enterica subsp enterica serovar Heidelberg str CFSAN00325, a genome-scale metabolic model of Salmonella enterica subsp enterica serovar Heidelberg str CFSAN00325, version 2.01: 9 reactions and 12 genes.

1. Acetyl Coenzyme A C-Acetyltransferase, EC 2.3.1.9
   2 Acetyl-CoA ⇌ Acetoacetyl-CoA + CoA  (cytosol)
   Genes: (CFSAN00325_RS32840 or CFSAN00325_RS37515) or (CFSAN00325_RS42175 or CFSAN00325_RS32840 or CFSAN00325_RS37515)

2. anthranilate synthase, EC 4.1.3.27
   chorismate + L-glutamine → anthranilate + L-glutamate + H+ + Pyruvate  (cytosol)
   Genes: 1182167.3.1803_2_5.peg or 1182167.3.1804_1.peg

3. anthranilate phosphoribosyltransferase, EC 2.4.2.18
   anthranilate + 5-Phospho-alpha-D-ribose 1-diphosphate → Diphosphate + N-(5-Phospho-D-ribosyl)anthranilate  (cytosol)
   Genes: 1182167.3.1803_2_5.peg

4. phosphoribosylanthranilate isomerase, EC 5.3.1.24
   N-(5-Phospho-D-ribosyl)anthranilate ⇌ 1-(2-Carboxyphenylamino)-1-deoxy-D-ribulose 5-phosphate  (cytosol)
   Genes: 1182167.3.1802_9_6.peg

5. indole-3-glycerol-phosphate synthase, EC 4.1.1.48
   1-(2-Carboxyphenylamino)-1-deoxy-D-ribulose 5-phosphate + H+ → C-(3-Indolyl)-glycerol 3-phosphate + CO2 + H2O  (cytosol)
   Genes: 1182167.3.1802_9_6.peg

6. tryptophan synthase (indoleglycerol phosphate), EC 4.2.1.20
   C-(3-Indolyl)-glycerol 3-phosphate + L-serine → Glyceraldehyde 3-phosphate + H2O + L-tryptophan  (cytosol)
   Genes: 1182167.3.1800_10.peg or 1182167.3.1801_11.peg

7. (1S,2R)-1-C-(indol-3-yl)glycerol 3-phosphate, EC 4.2.1.20
   C-(3-Indolyl)-glycerol 3-phosphate ⇌ Glyceraldehyde 3-phosphate + Indole  (cytosol)
   Genes: CFSAN00325_RS32570 and CFSAN00325_RS32565

8. tryptophan synthase (indole), EC 4.2.1.122, 4.2.1.20
   Indole + L-serine → H2O + L-tryptophan  (cytosol)
   Genes: CFSAN00325_RS32565 and CFSAN00325_RS32570

9. anthranilate synthase 2, EC 4.1.3.27
   chorismate + Ammonium → anthranilate + H2O + H+ + Pyruvate  (cytosol)
   Genes: CFSAN00325_RS27925 and CFSAN00325_RS32580

Subsystem: Tryptophan metabolism